Lysine metabolism in Homo sapiens
Subsystem of NCI_H522_Zielinski_2017_core (PhysiCelldFBA/dfba_sbml_models), a genome-scale metabolic model of Homo sapiens. It holds 6 reactions and 7 genes.
The model file names no subsystems; reactions are grouped by the subsystem or pathway that their identifiers have in BiGG, VMH, KEGG or MetaCyc, so a group may be only a fragment of its pathway.

1. L-2-aminoadipate shuttle (cytosol/mitochondria)
   L-2-Aminoadipate [cytosol] + 2-Oxoglutarate [mitochondrion] <-> 2-Oxoglutarate [cytosol] + L-2-Aminoadipate [mitochondrion]
   Genes: SLC25A21

2. 2-aminoadipate transaminase, irreversible
   L-2-Aminoadipate + 2-Oxoglutarate -> 2-Oxoadipate + L-Glutamate  (cytosol)
   Genes: AADAT or AADAT

3. 2-Oxoadipate:lipoamde 2-oxidoreductase(decarboxylating and acceptor-succinylating) (mitochondria), EC 1.2.1.52, 1.2.4.2, 1.8.1.4
   2-Oxoadipate + Coenzyme A + Nicotinamide adenine dinucleotide -> CO2 + Glutaryl-CoA + Nicotinamide adenine dinucleotide - reduced  (mitochondrion)
   Genes: (DLD and PDHX and DLST and OGDH) or (DLD and PDHX and DLST and OGDH)

4. saccharopine dehydrogenase (NADP, L-lysine forming), mitochondrial, EC 1.5.1.8
   2-Oxoglutarate + H+ + L-Lysine + Nicotinamide adenine dinucleotide - reduced -> H2O + Nicotinamide adenine dinucleotide + L-Saccharopine  (mitochondrion)
   Genes: AASS

5. saccharopine dehydrogenase (NAD, L-glutamate forming), mitochondrial, EC 1.5.1.10, 1.5.1.9
   H2O + Nicotinamide adenine dinucleotide + L-Saccharopine -> L-2-Aminoadipate 6-semialdehyde + L-Glutamate + H+ + Nicotinamide adenine dinucleotide - reduced  (mitochondrion)
   Genes: AASS

6. L-aminoadipate-semialdehyde dehydrogenase (NADH), mitochondrial, EC 1.2.1.31
   L-2-Aminoadipate 6-semialdehyde + H2O + Nicotinamide adenine dinucleotide -> L-2-Aminoadipate + 2 H+ + Nicotinamide adenine dinucleotide - reduced  (mitochondrion)